One carbon pool by folate in [Eubacterium] sp. CAG:252 (metagenomic species pangenome msp_0158)
Subsystem of Gut microbiome atlas model msp_0158, a genome-scale metabolic model of [Eubacterium] sp. CAG:252 (metagenomic species pangenome msp_0158). It holds 16 reactions.
The model file names no subsystems; reactions are grouped by the subsystem or pathway that their identifiers have in BiGG, VMH, KEGG or MetaCyc, so a group may be only a fragment of its pathway.

1. 5,6,7,8-Tetrahydrofolate:NAD+ oxidoreductase (rxn00684), EC 1.5.1.3
   NADH + H+ + Dihydrofolate -> NAD + Tetrahydrofolate  (cytosol)

2. Formate:tetrahydrofolate ligase (ADP-forming) (rxn00690), EC 3.5.4.9, 6.3.4.3
   ATP + Formate + Tetrahydrofolate -> ADP + Phosphate + 10-Formyltetrahydrofolate  (cytosol)

3. 5,10-Methenyltetrahydrofolate 5-hydrolase(decyclizing) (rxn01211), EC 3.5.4.9, 6.3.4.3
   H2O + 5-10-Methenyltetrahydrofolate <-> H+ + 10-Formyltetrahydrofolate  (cytosol)

4. 10-Formyltetrahydrofolate:L-methionyl-tRNA N-formyltransferase (rxn06538), EC 2.1.2.9
   10-Formyltetrahydrofolate + L-Methionyl-tRNA -> H+ + Tetrahydrofolate + N-Formylmethionyl-tRNA  (cytosol)

5. dihydrofolate reductase (rxn12649), EC 1.5.1.3
   2 NADP + Tetrahydrofolate -> 2 NADPH + 2 H+ + Folate  (cytosol)

6. 5,6,7,8-Tetrahydrofolate:NAD+ oxidoreductase (rxn14120), EC 1.5.1.3
   2 NAD + Tetrahydrofolate <-> 2 NADH + 2 H+ + Folate  (cytosol)

7. 5,6,7,8-Tetrahydrofolate:NADP+ oxidoreductase (rxn00686), EC 1.5.1.3
   NADPH + H+ + Dihydrofolate -> NADP + Tetrahydrofolate  (cytosol)

8. 5,10-methylenetetrahydrofolate:NADP+ oxidoreductase (rxn00907), EC 1.5.1.5
   NADP + 5-10-Methylenetetrahydrofolate <-> NADPH + 5-10-Methenyltetrahydrofolate  (cytosol)

9. rxn03005, EC 2.1.2.2
   H2O + 5-10-Methenyltetrahydrofolate + GAR -> 2 H+ + Tetrahydrofolate + N-Formyl-GAR  (cytosol)

10. 5-methyltetrahydrofolate:NADP+ oxidoreductase (rxn00910), EC 1.5.1.20, 1.7.99.5
   NADPH + H+ + 5-10-Methylenetetrahydrofolate -> NADP + 5-Methyltetrahydrofolate  (cytosol)

11. Dihydrofolate:NAD+ oxidoreductase (rxn01601), EC 1.5.1.3
   NAD + Dihydrofolate -> NADH + H+ + Folate  (cytosol)

12. Dihydrofolate:NADP+ oxidoreductase (rxn01602), EC 1.5.1.3
   NADP + Dihydrofolate -> NADPH + H+ + Folate  (cytosol)

13. 5-Formyltetrahydrofolate cyclo-ligase (ADP-forming) (rxn01653), EC 6.3.3.2
   ATP + 5-Formyltetrahydrofolate -> ADP + Phosphate + 5-10-Methenyltetrahydrofolate  (cytosol)

14. 5-Formiminotetrahydrofolate ammonia-lyase (cyclizing) (rxn01654), EC 4.3.1.4
   2 H+ + 5-Formiminotetrahydrofolate -> NH3 + 5-10-Methenyltetrahydrofolate  (cytosol)

15. 5-Formyltetrahydrofolate:L-glutamate N-formiminotransferase (rxn02283), EC 2.1.2.5
   L-Glutamate + 5-Formyltetrahydrofolate -> H+ + Tetrahydrofolate + N-Formyl-L-glutamate  (cytosol)

16. 5-methyltetrahydrofolate:NAD+ oxidoreductase (rxn04954), EC 1.5.1.20
   NADH + H+ + 5-10-Methylenetetrahydrofolate -> NAD + 5-Methyltetrahydrofolate  (cytosol)